One subsystem of Path2Models BMID000000141226, a genome-scale metabolic model of Desulfovibrio aespoeensis (strain ATCC 700646 / DSM 10631 / Aspo-2): 23 reactions and 37 genes.
The model assigns no subsystems; reactions are grouped by the KEGG pathway of their KEGG reaction, so a group may be only a fragment of its pathway. Arrows are two-way because the pipeline did not curate directions.

1. oxalosuccinate carboxy-lyase (2-oxoglutarate-forming), EC 1.1.1.41, 1.1.1.42, 4.1.1.-
   H(+) + oxalatosuccinate(3-) <=> CO(2) + 2-oxoglutarate  (intracellular)
   Genes: Daes_2678 or MetaCyc_GH9Z_2732_MONOMER
   KEGG R00268

2. 2-oxoglutarate:ferredoxin oxidoreductase (decarboxylating), EC 1.2.7.3
   2 H(+) + CO(2) + 2 reduced ferredoxin + succinyl-CoA(5-) <=> CoA + 2 oxidized ferredoxin + 2-oxoglutarate  (intracellular)
   Genes: Daes_1447 or Daes_1448 or Daes_2087 or Daes_2088 or Daes_2089 or Daes_2090 or Daes_3334 or Daes_3335 or Daes_3336 or Daes_3337 or Daes_2165
   KEGG R01197

3. Isocitrate:NAD+ oxidoreductase (decarboxylating), EC 1.1.1.286, 1.1.1.41
   NAD(+) + isocitrate(3-) <=> NADH(2-) + CO(2) + 2-oxoglutarate  (intracellular)
   Genes: Daes_2678
   KEGG R00709

4. R00621, EC 1.2.4.2
   2 H(+) + 2-oxoglutarate + Thiamine diphosphate <=> CO(2) + 3-Carboxy-1-hydroxypropyl-ThPP  (intracellular)
   Genes: Daes_1447 or Daes_1448 or Daes_2087 or Daes_2088 or Daes_2089 or Daes_2090 or Daes_2165 or Daes_3334 or Daes_3335 or Daes_3336 or Daes_3337
   KEGG R00621

5. R03316, EC 1.2.4.2
   [Dihydrolipoyllysine-residue succinyltransferase] S-succinyldihydrolipoyllysine + Thiamine diphosphate <=> 3-Carboxy-1-hydroxypropyl-ThPP + Enzyme N6-(lipoyl)lysine  (intracellular)
   Genes: Daes_1447 or Daes_1448 or Daes_2087 or Daes_2088 or Daes_2089 or Daes_2090 or Daes_2165 or Daes_3334 or Daes_3335 or Daes_3336 or Daes_3337
   KEGG R03316

6. enzyme N6-(dihydrolipoyl)lysine:NAD+ oxidoreductase, EC 1.8.1.4
   H(+) + NADH(2-) + Enzyme N6-(lipoyl)lysine <=> dihydrolipoylprotein + NAD(+)  (intracellular)
   Genes: Daes_2165 or Daes_1447 or Daes_1448 or Daes_2087 or Daes_2088 or Daes_2089 or Daes_2090 or Daes_3334 or Daes_3335 or Daes_3336 or Daes_3337
   KEGG R07618

7. succinyl-CoA:enzyme N6-(dihydrolipoyl)lysine S-succinyltransferase, EC 2.3.1.61
   dihydrolipoylprotein + succinyl-CoA(5-) <=> CoA + [Dihydrolipoyllysine-residue succinyltransferase] S-succinyldihydrolipoyllysine  (intracellular)
   Genes: Daes_1447 or Daes_1448 or Daes_2087 or Daes_2088 or Daes_2089 or Daes_2090 or Daes_2165 or Daes_3334 or Daes_3335 or Daes_3336 or Daes_3337
   KEGG R02570

8. acetyl-CoA:enzyme N6-(dihydrolipoyl)lysine S-acetyltransferase, EC 2.3.1.12
   dihydrolipoylprotein + acetyl-CoA(4-) <=> CoA + [Dihydrolipoyllysine-residue acetyltransferase] S-acetyldihydrolipoyllysine  (intracellular)
   Genes: Daes_2165
   KEGG R02569

9. R03270, EC 1.2.4.1
   H(+) + [Dihydrolipoyllysine-residue acetyltransferase] S-acetyldihydrolipoyllysine + Thiamine diphosphate <=> 2-Hydroxyethyl-ThPP + Enzyme N6-(lipoyl)lysine  (intracellular)
   Genes: Daes_2165
   KEGG R03270

10. pyruvate:thiamin diphosphate acetaldehydetransferase (decarboxylating), EC 1.2.4.1, 2.2.1.6, 4.1.1.1
   H(+) + H(+) + pyruvate + Thiamine diphosphate <=> CO(2) + 2-Hydroxyethyl-ThPP  (intracellular)
   Genes: Daes_0042 or Daes_1695 or Daes_1696 or Daes_1774 or Daes_1775 or Daes_2165
   KEGG R00014

11. pyruvate:ferredoxin 2-oxidoreductase (CoA-acetylating), EC 1.2.7.-, 1.2.7.1
   H(+) + CO(2) + reduced ferredoxin + acetyl-CoA(4-) <=> CoA + oxidized ferredoxin + pyruvate  (intracellular)
   Genes: Daes_2165 or Daes_1068 or Daes_1384 or MetaCyc_GH9Z_1084_MONOMER or MetaCyc_GH9Z_1410_MONOMER
   KEGG R01196

12. Pyruvate:carbon-dioxide ligase (ADP-forming), EC 6.4.1.1
   pyruvate + ATP + bicarbonate <=> H(+) + oxaloacetate + ADP + phosphate  (intracellular)
   Genes: Daes_1680 or MetaCyc_GH9Z_1479_MONOMER or MetaCyc_GH9Z_2126_MONOMER
   KEGG R00344

13. acetyl-CoA:oxaloacetate C-acetyltransferase (thioester-hydrolysing), EC 2.3.3.1, 2.3.3.3, 4.1.3.7
   H2O + acetyl-CoA(4-) + oxaloacetate <=> H(+) + CoA + citrate  (intracellular)
   Genes: Daes_1042 or MetaCyc_GH9Z_1058_MONOMER
   KEGG R00351

14. citrate hydro-lyase (cis-aconitate-forming), EC 4.2.1.3, 4.2.1.4
   H2O + cis-aconitate(3-) <=> citrate  (intracellular)
   Genes: Daes_3038 or MetaCyc_GH9Z_3096_MONOMER
   KEGG R01325

15. acetyl-CoA:oxaloacetate C-acetyltransferase [(pro-S)-carboxymethyl-forming, ADP-phosphorylating], EC 2.3.3.8, 4.1.3.6
   CoA + citrate + ATP <=> acetyl-CoA(4-) + oxaloacetate + ADP + phosphate  (intracellular)
   Genes: Daes_1042
   KEGG R00352

16. (S)-malate:NAD+ oxidoreductase, EC 1.1.1.299, 1.1.1.37, 1.1.1.38
   H(+) + NADH(2-) + oxaloacetate <=> NAD(+) + (S)-malate  (intracellular)
   KEGG R00342

17. (S)-malate hydro-lyase (fumarate-forming), EC 4.2.1.2
   H2O + fumarate(2-) <=> (S)-malate  (intracellular)
   Genes: Daes_0058 or Daes_2063 or Daes_2064 or MetaCyc_GH9Z_2109_MONOMER
   KEGG R01082

18. Isocitrate:NADP+ oxidoreductase, EC 1.1.1.42
   H(+) + oxalatosuccinate(3-) + NADPH <=> NADP(+) + isocitrate(3-)  (intracellular)
   Genes: Daes_2678
   KEGG R01899

19. isocitrate hydro-lyase (cis-aconitate-forming), EC 4.2.1.3
   H2O + cis-aconitate(3-) <=> isocitrate(3-)  (intracellular)
   Genes: Daes_3038
   KEGG R01900

20. Succinate:CoA ligase (ADP-forming), EC 6.2.1.4, 6.2.1.5
   ADP + phosphate + succinyl-CoA(5-) <=> CoA + succinate(2-) + ATP  (intracellular)
   Genes: Daes_1686
   KEGG R00405

21. Succinate:CoA ligase (GDP-forming), EC 6.2.1.4
   H(+) + CoA + succinate(2-) + GTP <=> GDP(2-) + phosphate + succinyl-CoA(5-)  (intracellular)
   Genes: Daes_1686
   KEGG R00432

22. Succinate:CoA ligase (IDP-forming), EC 6.2.1.4
   H(+) + phosphate + IDP + succinyl-CoA(5-) <=> CoA + succinate(2-) + ITP(3-)  (intracellular)
   Genes: Daes_1686
   KEGG R00727

23. Succinate:ubiquinone oxidoreductase, EC 1.3.5.1
   succinate(2-) + Ubiquinone <=> Ubiquinol + fumarate(2-)  (intracellular)
   Genes: Daes_2065 or Daes_2066 or Daes_2067
   KEGG R02164

Subsystem: Citrate cycle (TCA cycle)